iSG676_cb (TrinhLab/ctherm-gem): Glycine, serine and threonine metabolism
Organism: an organism or community that the file does not name
5 reactions and 4 genes.
The model file names no subsystems; reactions are grouped by the subsystem or pathway that their identifiers have in BiGG, VMH, KEGG or MetaCyc, so a group may be only a fragment of its pathway.

1. Phosphoserine phosphatase, EC 3.1.3.3
   H2O + O-Phospho-L-serine => Phosphate + L-Serine  (cytosol)

2. Serine--glyoxylate aminotransferase, EC 2.6.1.45
   Glyoxylate + L-Serine => Glycine + Hydroxypyruvate  (cytosol)
   Genes: CLO1313_RS09935

3. ATP:(R)-glycerate 3-phosphotransferase, EC 2.7.1.31
   ATP + (R)-Glycerate => 3-Phospho-D-glycerate + ADP + H+  (cytosol)
   Genes: CLO1313_RS11965

4. Phosphoglycerate dehydrogenase, EC 1.1.1.95
   3-Phospho-D-glycerate + NAD+ => 3-Phosphohydroxypyruvate + H+ + NADH  (cytosol)
   Genes: CLO1313_RS02985

5. Phosphoserine aminotransferase, EC 2.6.1.52
   2-Oxoglutarate + O-Phospho-L-serine <=> 3-Phosphohydroxypyruvate + L-Glutamate  (cytosol)
   Genes: CLO1313_RS09770

Genes: CLO1313_RS09935, CLO1313_RS02985, CLO1313_RS11965, CLO1313_RS09770